Histidine metabolism in Bacteroides faecichinchillae
Subsystem of 871325.0 (lanl/friendlyNets), a genome-scale metabolic model of Bacteroides faecichinchillae. It holds 10 reactions and 9 genes.
The model file names no subsystems; reactions are grouped by the subsystem or pathway that their identifiers have in BiGG, VMH, KEGG or MetaCyc, so a group may be only a fragment of its pathway.

1. 5-Amino-2-oxopentanoate:2-oxoglutarate aminotransferase (rxn02320_c0), EC 2.6.1.9
   L-histidinol-phosphate + 2-Oxoglutarate ⇌ imidazole acetol-phosphate + L-Glutamate  (cytosol)
   Genes: SHF19538.1 and SHF13933.1

2. 1-(5-phospho-D-ribosyl)-ATP:diphosphate phospho-alpha-D-ribosyl-transferase (rxn00789_c0), EC 2.4.2.17
   ATP + PRPP → Phosphoribosyl-ATP + PPi + H+  (cytosol)
   Genes: SHF13873.1

3. Phosphoribosyl-ATP pyrophosphohydrolase (rxn02834_c0), EC 3.6.1.31
   H2O + Phosphoribosyl-ATP → PPi + 2 H+ + Phosphoribosyl-AMP  (cytosol)
   Genes: SHF83967.1

4. 1-(5-phospho-D-ribosyl)-AMP 1,6-hydrolase (rxn02835_c0), EC 3.5.4.19
   Phosphoribosyl-AMP + H2O ⇌ phosphoribosylformiminoaicar-phosphate  (cytosol)
   Genes: SHF83967.1

5. N-(5'-Phospho-D-ribosylformimino)-5-amino-1- (5''-phospho-D-ribosyl)-4-imidazolecarboxamide ketol-isomerase (rxn03175_c0), EC 5.3.1.16
   H+ + phosphoribosylformiminoaicar-phosphate ⇌ phosphoribulosylformimino-AICAR-phosphate  (cytosol)
   Genes: SHF84024.1

6. Imidazole-glycerol-3-phosphate synthase (rxn03135_c0), EC 2.4.2.-, 4.1.3.-, 4.3.2.10
   L-Glutamine + phosphoribulosylformimino-AICAR-phosphate → D-erythro-imidazol-glycerol-phosphate + L-Glutamate + 2 H+ + AICAR  (cytosol)
   Genes: SHF84051.1 or SHF83995.1

7. D-erythro-1-(Imidazol-4-yl)glycerol 3-phosphate hydro-lyase (rxn02473_c0), EC 4.2.1.19
   D-erythro-imidazol-glycerol-phosphate → H2O + imidazole acetol-phosphate  (cytosol)
   Genes: SHF13969.1

8. L-Histidinol-phosphate phosphohydrolase (rxn02160_c0), EC 3.1.3.15
   H2O + L-histidinol-phosphate → L-Histidinol + Phosphate  (cytosol)
   Genes: SHF13969.1

9. L-Histidinol:NAD+ oxidoreductase (rxn02159_c0), EC 1.1.1.23
   NAD + L-Histidinol ⇌ L-Histidinal + NADH + H+  (cytosol)
   Genes: SHF13898.1

10. L-Histidinal:NAD+ oxidoreductase (rxn00863_c0), EC 1.1.1.23
   H2O + NAD + L-Histidinal → L-Histidine + NADH + 2 H+  (cytosol)
   Genes: SHF13898.1